# Carbon metabolism - Enterococcus avium
KEGG pathway eav01200
Organism: Enterococcus avium (Prokaryotes > Bacteria > Bacilli > Enterococcus)
The steps and any description are KEGG's general ones. This genome's genes are matched to them by orthology.
Class: Pathway map

[Pentose phosphate pathway (Pentose phosphate cycle) (module M00004, complete in this genome)]
1) beta-D-Glucose 6-phosphate => D-Glucono-1,5-lactone 6-phosphate. beta-D-Glucose 6-phosphate + NADP+ <=> D-Glucono-1,5-lactone 6-phosphate + NADPH + H+ (R02736, EC 1.1.1.363, 1.1.1.49). Catalysed by glucose-6-phosphate 1-dehydrogenase: EH197_19040. Alternatively: beta-D-Glucose 6-phosphate + NAD+ <=> D-Glucono-1,5-lactone 6-phosphate + NADH + H+ (R10907, EC 1.1.1.363). Catalysed by glucose-6-phosphate 1-dehydrogenase: EH197_19040.
2) D-Glucono-1,5-lactone 6-phosphate => 6-Phospho-D-gluconate. D-Glucono-1,5-lactone 6-phosphate + H2O <=> 6-Phospho-D-gluconate (R02035, EC 3.1.1.31). Catalysed by 6-phosphogluconolactonase: EH197_19580.
3) 6-Phospho-D-gluconate => D-Ribulose 5-phosphate. 6-Phospho-D-gluconate + NADP+ <=> D-Ribulose 5-phosphate + CO2 + NADPH + H+ (R01528, EC 1.1.1.44). Catalysed by 6-phosphogluconate dehydrogenase: gndA (EH197_16495). Alternatively: 6-Phospho-D-gluconate + NAD+ <=> D-Ribulose 5-phosphate + CO2 + NADH + H+ (R10221, EC 1.1.1.343). Catalysed by 6-phosphogluconate dehydrogenase: gndA.
4) D-Ribulose 5-phosphate <=> D-Xylulose 5-phosphate (R01529, EC 5.1.3.1). Catalysed by ribulose-phosphate 3-epimerase: EH197_02725, rpe (EH197_04835), EH197_20875, EH197_22355.
5) From the product of step 3: D-Ribulose 5-phosphate <=> D-Ribose 5-phosphate. D-Ribose 5-phosphate <=> D-Ribulose 5-phosphate (R01056, EC 5.3.1.6). Catalysed by ribose 5-phosphate isomerase A: rpiA (EH197_07785); ribose 5-phosphate isomerase B: rpiB (EH197_04840), rpiB (EH197_06185).
6) D-Ribose 5-phosphate + D-Xylulose 5-phosphate <=> Sedoheptulose 7-phosphate + D-Glyceraldehyde 3-phosphate. Sedoheptulose 7-phosphate + D-Glyceraldehyde 3-phosphate <=> D-Ribose 5-phosphate + D-Xylulose 5-phosphate (R01641, EC 2.2.1.1). Catalysed by transketolase: EH197_03225, EH197_03230, tkt (EH197_05545), EH197_06225, EH197_06230, EH197_08245, EH197_08250, tkt (EH197_15090).
7) Sedoheptulose 7-phosphate + D-Glyceraldehyde 3-phosphate <=> D-Erythrose 4-phosphate + D-Fructose 6-phosphate (R08575, EC 2.2.1.2). Catalysed by transaldolase: fsa (EH197_06190), fsa (EH197_06655).
8) D-Erythrose 4-phosphate + D-Xylulose 5-phosphate <=> D-Fructose 6-phosphate + D-Glyceraldehyde 3-phosphate. D-Fructose 6-phosphate + D-Glyceraldehyde 3-phosphate <=> D-Erythrose 4-phosphate + D-Xylulose 5-phosphate (R01067, EC 2.2.1.1). Catalysed by transketolase: EH197_03225, EH197_03230, tkt, EH197_06225, EH197_06230, EH197_08245, EH197_08250.
9) D-Fructose 6-phosphate <=> alpha-D-Glucose 6-phosphate. alpha-D-Glucose 6-phosphate <=> D-Fructose 6-phosphate (R13199, EC 5.3.1.9). Catalysed by glucose-6-phosphate isomerase: EH197_17015; glucose-6-phosphate isomerase, archaeal: EH197_20755, EH197_20760.
10) alpha-D-Glucose 6-phosphate <=> beta-D-Glucose 6-phosphate (R02739, EC 5.3.1.9). Catalysed by glucose-6-phosphate isomerase: EH197_17015; glucose-6-phosphate isomerase, archaeal: EH197_20755, EH197_20760.

[Glycolysis (Embden-Meyerhof pathway), glucose => pyruvate (module M00001, complete in this genome)]
1) alpha-D-Glucose => alpha-D-Glucose 6-phosphate. ATP + alpha-D-Glucose <=> ADP + alpha-D-Glucose 6-phosphate (R01786, EC 2.7.1.2). Catalysed by glucokinase: EH197_02920, EH197_06550, EH197_18420, EH197_20090.
2) alpha-D-Glucose 6-phosphate <=> D-Fructose 6-phosphate. Reaction R13199 (EH197_17015, EH197_20755, EH197_20760), as in step 9 of module M00004.
3) D-Fructose 6-phosphate => D-Fructose 1,6-bisphosphate. ATP + D-Fructose 6-phosphate <=> ADP + D-Fructose 1,6-bisphosphate (R00756, EC 2.7.1.11). Catalysed by 6-phosphofructokinase 1: EH197_08795, pfkA (EH197_16515).
4) D-Fructose 1,6-bisphosphate <=> Glycerone phosphate + D-Glyceraldehyde 3-phosphate (R01068, EC 4.1.2.13). Catalysed by fructose-bisphosphate aldolase, class II: EH197_02665, EH197_05405, EH197_06300, EH197_12635, EH197_12680, EH197_13540, EH197_13730, EH197_19425, EH197_20190, EH197_20880, EH197_22625, EH197_22630; fructose-bisphosphate aldolase, class I: EH197_03450.
5) Glycerone phosphate <=> D-Glyceraldehyde 3-phosphate. D-Glyceraldehyde 3-phosphate <=> Glycerone phosphate (R01015, EC 5.3.1.1). Catalysed by triosephosphate isomerase (TIM): EH197_04925, EH197_05410, EH197_06195, EH197_13700.
6) D-Glyceraldehyde 3-phosphate <=> 3-Phospho-D-glyceroyl phosphate. D-Glyceraldehyde 3-phosphate + Orthophosphate + NAD+ <=> 3-Phospho-D-glyceroyl phosphate + NADH + H+ (R01061, EC 1.2.1.12). Catalysed by glyceraldehyde 3-phosphate dehydrogenase (phosphorylating): gap (EH197_13690), gap (EH197_15030).
7) 3-Phospho-D-glyceroyl phosphate <=> 3-Phospho-D-glycerate. ATP + 3-Phospho-D-glycerate <=> ADP + 3-Phospho-D-glyceroyl phosphate (R01512, EC 2.7.2.3). Catalysed by phosphoglycerate kinase: pgk (EH197_13695).
8) 3-Phospho-D-glycerate <=> 2-Phospho-D-glycerate. 2-Phospho-D-glycerate <=> 3-Phospho-D-glycerate (R01518, EC 5.4.2.11). Catalysed by 2,3-bisphosphoglycerate-dependent phosphoglycerate mutase: EH197_07780, EH197_16110.
9) 2-Phospho-D-glycerate <=> Phosphoenolpyruvate. 2-Phospho-D-glycerate <=> Phosphoenolpyruvate + H2O (R00658, EC 4.2.1.11). Catalysed by enolase 1/2/3: EH197_13705.
10) Phosphoenolpyruvate => Pyruvate. ATP + Pyruvate <=> ADP + Phosphoenolpyruvate (R00200, EC 2.7.1.40). Catalysed by pyruvate kinase: pyk (EH197_16510).

[Formaldehyde assimilation, ribulose monophosphate pathway (module M00345, complete in this genome)]
1) D-Ribulose 5-phosphate + Formaldehyde <=> D-arabino-Hex-3-ulose 6-phosphate (R05338, EC 4.1.2.43). Catalysed by 3-hexulose-6-phosphate synthase: hxlA (EH197_05785), hxlA (EH197_09440), EH197_17130.
2) D-arabino-Hex-3-ulose 6-phosphate <=> D-Fructose 6-phosphate (R05339, EC 5.3.1.27). Catalysed by 6-phospho-3-hexuloisomerase: EH197_02720, hxlB (EH197_05790), hxlB (EH197_09435), hxlB (EH197_17125).
3) D-Fructose 6-phosphate => D-Fructose 1,6-bisphosphate. Reaction R00756 (EH197_08795, pfkA), as in step 3 of module M00001.
4) D-Fructose 1,6-bisphosphate <=> D-Glyceraldehyde 3-phosphate. Reaction R01068 (EH197_02665, EH197_05405, EH197_06300, EH197_12635, EH197_12680, EH197_13540, EH197_13730, EH197_19425, EH197_20190, EH197_20880, EH197_22625, EH197_22630, EH197_03450), as in step 4 of module M00001.

[Citrate cycle, first carbon oxidation, oxaloacetate => 2-oxoglutarate (module M00010, complete in this genome)]
1) Oxaloacetate + Acetyl-CoA <=> Citrate. Citrate + CoA <=> Acetyl-CoA + H2O + Oxaloacetate (R00351, EC 2.3.3.1, 2.3.3.5). Catalysed by citrate synthase: EH197_17175.
2) Citrate => Isocitrate. Citrate <=> cis-Aconitate + H2O (R01325, EC 4.2.1.3). Catalysed by aconitate hydratase: acnA (EH197_17180). Then: Isocitrate <=> cis-Aconitate + H2O (R01900, EC 4.2.1.3). Catalysed by aconitate hydratase: acnA. Alternatively: Citrate <=> Isocitrate (R01324, EC 4.2.1.3). Catalysed by aconitate hydratase: acnA.
3) Isocitrate => 2-Oxoglutarate. Isocitrate + NADP+ <=> Oxalosuccinate + NADPH + H+ (R01899, EC 1.1.1.42). Catalysed by isocitrate dehydrogenase: EH197_17185. Then: Oxalosuccinate <=> 2-Oxoglutarate + CO2 (R00268, EC 1.1.1.42). Catalysed by isocitrate dehydrogenase: EH197_17185. Alternatively: Isocitrate + NADP+ <=> 2-Oxoglutarate + CO2 + NADPH + H+ (R00267, EC 1.1.1.42). Catalysed by isocitrate dehydrogenase: EH197_17185.

[Pyruvate oxidation, pyruvate => acetyl-CoA (module M00307, complete in this genome)]
1) Pyruvate + Thiamin diphosphate => 2-(alpha-Hydroxyethyl)thiamine diphosphate. Pyruvate + Thiamin diphosphate <=> 2-(alpha-Hydroxyethyl)thiamine diphosphate + CO2 (R00014, EC 1.2.4.1). Catalysed by pyruvate dehydrogenase E1 component subunit alpha: pdhA (EH197_15845); pyruvate dehydrogenase E1 component subunit beta: EH197_15840.
2) 2-(alpha-Hydroxyethyl)thiamine diphosphate + Enzyme N6-(lipoyl)lysine <=> [Dihydrolipoyllysine-residue acetyltransferase] S-acetyldihydrolipoyllysine + Thiamin diphosphate (R03270, EC 1.2.4.1). Catalysed by pyruvate dehydrogenase E1 component subunit alpha: pdhA; pyruvate dehydrogenase E1 component subunit beta: EH197_15840.
3) [Dihydrolipoyllysine-residue acetyltransferase] S-acetyldihydrolipoyllysine => Acetyl-CoA + Enzyme N6-(dihydrolipoyl)lysine. Acetyl-CoA + Enzyme N6-(dihydrolipoyl)lysine <=> CoA + [Dihydrolipoyllysine-residue acetyltransferase] S-acetyldihydrolipoyllysine (R02569, EC 2.3.1.12). Catalysed by pyruvate dehydrogenase E2 component (dihydrolipoyllysine-residue acetyltransferase): EH197_00980, EH197_15835.
* Alternative to steps 1-3: Pyruvate => Acetyl-CoA. Pyruvate + CoA + NAD+ <=> Acetyl-CoA + CO2 + NADH + H+ (R00209, EC 1.2.1.104). Catalysed by pyruvate dehydrogenase E1 component subunit alpha: pdhA; pyruvate dehydrogenase E1 component subunit beta: EH197_15840; dihydrolipoyl dehydrogenase: lpdA (EH197_00985), lpdA (EH197_15830); pyruvate dehydrogenase E2 component (dihydrolipoyllysine-residue acetyltransferase): EH197_00980, EH197_15835. Alternatively: 2 Reduced ferredoxin + Acetyl-CoA + CO2 + 2 H+ <=> 2 Oxidized ferredoxin + Pyruvate + CoA (R01196, EC 1.2.7.1). Catalysed by pyruvate-ferredoxin/flavodoxin oxidoreductase: nifJ (EH197_16260). Alternatively: Pyruvate + CoA + Oxidized flavodoxin <=> Acetyl-CoA + CO2 + Reduced flavodoxin (R10866, EC 1.2.8.1). Catalysed by pyruvate-ferredoxin/flavodoxin oxidoreductase: nifJ.
4) Enzyme N6-(dihydrolipoyl)lysine => Enzyme N6-(lipoyl)lysine. Enzyme N6-(dihydrolipoyl)lysine + NAD+ <=> Enzyme N6-(lipoyl)lysine + NADH + H+ (R07618, EC 1.8.1.4). Catalysed by dihydrolipoyl dehydrogenase: lpdA.

[Cysteine biosynthesis, serine => cysteine (module M00021, complete in this genome)]
1) L-Serine => O-Acetyl-L-serine. L-Serine + Acetyl-CoA <=> O-Acetyl-L-serine + CoA (R00586, EC 2.3.1.30). Catalysed by serine O-acetyltransferase: cysE (EH197_01300).
2) O-Acetyl-L-serine + Hydrogen sulfide => L-Cysteine. O-Acetyl-L-serine + Hydrogen sulfide <=> L-Cysteine + Acetate (R00897, EC 2.5.1.47). Catalysed by cysteine synthase: cysK (EH197_03100), cysK (EH197_15975), EH197_23070.

[Phosphate acetyltransferase-acetate kinase pathway, acetyl-CoA => acetate (module M00579, complete in this genome)]
1) Acetyl-CoA <=> Acetyl phosphate. Acetyl-CoA + Orthophosphate <=> CoA + Acetyl phosphate (R00230, EC 2.3.1.8). Catalysed by phosphate acetyltransferase: pta (EH197_12250); putative phosphotransacetylase: pduL (EH197_02965), pduL (EH197_15365).
2) Acetyl phosphate <=> Acetate. ATP + Acetate <=> ADP + Acetyl phosphate (R00315, EC 2.7.2.1). Catalysed by acetate kinase: EH197_11635.

[Semi-phosphorylative Entner-Doudoroff pathway, gluconate => glycerate-3P (module M00308, partly present)]
1) D-Gluconic acid => 2-Dehydro-3-deoxy-D-gluconate. Reaction R01538. No gene is listed for this step.
2) 2-Dehydro-3-deoxy-D-gluconate => 2-Dehydro-3-deoxy-6-phospho-D-gluconate. ATP + 2-Dehydro-3-deoxy-D-gluconate <=> ADP + 2-Dehydro-3-deoxy-6-phospho-D-gluconate (R01541, EC 2.7.1.45). Catalysed by 2-dehydro-3-deoxygluconokinase: EH197_12600, EH197_17135.
3) 2-Dehydro-3-deoxy-6-phospho-D-gluconate <=> D-Glyceraldehyde 3-phosphate + Pyruvate (R05605, EC 4.1.2.14). Catalysed by 2-dehydro-3-deoxyphosphogluconate aldolase / (4S)-4-hydroxy-2-oxoglutarate aldolase: eda (EH197_02320), eda (EH197_12605), eda (EH197_12820), eda (EH197_13465), eda (EH197_17120), EH197_22815.
4) D-Glyceraldehyde 3-phosphate <=> 3-Phospho-D-glyceroyl phosphate. Reaction R01061 (gap), as in step 6 of module M00001.
5) 3-Phospho-D-glyceroyl phosphate <=> 3-Phospho-D-glycerate. Reaction R01512 (pgk), as in step 7 of module M00001.

[Serine biosynthesis, glycerate-3P => serine (module M00020, partly present)]
1) 3-Phospho-D-glycerate => 3-Phosphonooxypyruvate. 3-Phospho-D-glycerate + NAD+ <=> 3-Phosphonooxypyruvate + NADH + H+ (R01513, EC 1.1.1.95). Catalysed by D-3-phosphoglycerate dehydrogenase / 2-oxoglutarate reductase: EH197_00775, EH197_06025, EH197_07280, EH197_08235.
2) 3-Phosphonooxypyruvate => O-Phospho-L-serine. O-Phospho-L-serine + 2-Oxoglutarate <=> 3-Phosphonooxypyruvate + L-Glutamate (R04173, EC 2.6.1.52). Catalysed by phosphoserine aminotransferase: serC (EH197_07275).
3) O-Phospho-L-serine => L-Serine. Reaction R00582. No gene is listed for this step.

[Further reactions]
* Acetyl-CoA => Malonyl-CoA. ATP + Acetyl-CoA + HCO3- <=> ADP + Orthophosphate + Malonyl-CoA (R00742, EC 6.4.1.2). Catalysed by acetyl-CoA carboxylase, biotin carboxylase subunit: EH197_18600; acetyl-CoA carboxylase carboxyl transferase subunit alpha: EH197_18590; acetyl-CoA carboxylase carboxyl transferase subunit beta: EH197_18595; acetyl-CoA carboxylase biotin carboxyl carrier protein: accB (EH197_18610).
* Fumarate <=> (S)-Malate. (S)-Malate <=> Fumarate + H2O (R01082, EC 4.2.1.2). Catalysed by fumarate hydratase, class II: fumC (EH197_21815).
* Succinyl-CoA => Succinate semialdehyde. Succinyl-CoA + NADPH + H+ <=> Succinate semialdehyde + NADP+ + CoA (R09280, EC 1.2.1.76). Catalysed by succinate-semialdehyde dehydrogenase: EH197_01765.
* (R)-3-Hydroxybutanoyl-CoA <=> Crotonoyl-CoA. (R)-3-Hydroxybutanoyl-CoA <=> Crotonoyl-CoA + H2O (R03027, EC 4.2.1.55). Catalysed by 3-hydroxybutyryl-CoA dehydratase: EH197_16060.
* D-Erythrose 4-phosphate + Glycerone phosphate => Sedoheptulose 1,7-bisphosphate. Sedoheptulose 1,7-bisphosphate <=> Glycerone phosphate + D-Erythrose 4-phosphate (R01829, EC 4.1.2.13). Catalysed by fructose-bisphosphate aldolase, class II: EH197_02665, EH197_05405, EH197_06300, EH197_12635, EH197_12680, EH197_13540, EH197_13730, EH197_19425, EH197_20190, EH197_20880, EH197_22625, EH197_22630; fructose-bisphosphate aldolase, class I: EH197_03450.
* Pyruvate => Phosphoenolpyruvate. ATP + Pyruvate + Orthophosphate <=> AMP + Phosphoenolpyruvate + Diphosphate (R00206, EC 2.7.9.1). Catalysed by pyruvate, orthophosphate dikinase: EH197_03870.
* Pyruvate => Oxaloacetate. ATP + Pyruvate + HCO3- <=> ADP + Orthophosphate + Oxaloacetate (R00344, EC 6.4.1.1). Catalysed by pyruvate carboxylase: EH197_15765.
* Glycine => L-Serine. 5,10-Methylenetetrahydrofolate + Glycine + H2O <=> Tetrahydrofolate + L-Serine (R00945, EC 2.1.2.1). Catalysed by glycine hydroxymethyltransferase: EH197_19490.
* Hydroxypyruvate => D-Glycerate. D-Glycerate + NAD+ <=> Hydroxypyruvate + NADH + H+ (R01388, EC 1.1.1.29). Catalysed by glycerate dehydrogenase: EH197_11805.
* Glycine => Ammonia. Glycine + Tetrahydrofolate + NAD+ <=> 5,10-Methylenetetrahydrofolate + Ammonia + CO2 + NADH + H+ (R01221, EC 1.4.1.27). Catalysed by dihydrolipoyl dehydrogenase: lpdA; glycine cleavage system H protein: EH197_19455.
* (S)-Malate <=> Pyruvate. (S)-Malate + NAD+ <=> Pyruvate + CO2 + NADH + H+ (R00214, EC 1.1.1.38). Catalysed by malate dehydrogenase (oxaloacetate-decarboxylating): EH197_21810.
* Formate + Tetrahydrofolate => 10-Formyltetrahydrofolate. Tetrahydrofolate + Formate + ATP <=> ADP + Orthophosphate + 10-Formyltetrahydrofolate (R00943, EC 6.3.4.3). Catalysed by formate--tetrahydrofolate ligase: EH197_15200.
* 10-Formyltetrahydrofolate => 5,10-Methenyltetrahydrofolate. 5,10-Methenyltetrahydrofolate + H2O <=> 10-Formyltetrahydrofolate + H+ (R01655, EC 3.5.4.9). Catalysed by methylenetetrahydrofolate dehydrogenase (NADP+) / methenyltetrahydrofolate cyclohydrolase: EH197_19165.
* 5,10-Methenyltetrahydrofolate => 5,10-Methylenetetrahydrofolate. 5,10-Methylenetetrahydrofolate + NADP+ <=> 5,10-Methenyltetrahydrofolate + NADPH (R01220, EC 1.5.1.5). Catalysed by methylenetetrahydrofolate dehydrogenase (NADP+) / methenyltetrahydrofolate cyclohydrolase: EH197_19165.
* 5,10-Methylenetetrahydrofolate => 5-Methyltetrahydrofolate. 5-Methyltetrahydrofolate + NAD+ <=> 5,10-Methylenetetrahydrofolate + NADH + H+ (R07168, EC 1.5.1.54). Catalysed by methylenetetrahydrofolate reductase (NADH): metF (EH197_02045).
* Oxaloacetate => Phosphoenolpyruvate. ATP + Oxaloacetate <=> ADP + Phosphoenolpyruvate + CO2 (R00341, EC 4.1.1.49). Catalysed by phosphoenolpyruvate carboxykinase (ATP): EH197_15415.
* Dihydrolipoylprotein => Lipoylprotein. Dihydrolipoylprotein + NAD+ <=> Lipoylprotein + NADH + H+ (R03815, EC 1.8.1.4). Catalysed by dihydrolipoyl dehydrogenase: lpdA.
* D-Ribose 5-phosphate <=> 5-Phospho-alpha-D-ribose 1-diphosphate. ATP + D-Ribose 5-phosphate <=> AMP + 5-Phospho-alpha-D-ribose 1-diphosphate (R01049, EC 2.7.6.1). Catalysed by ribose-phosphate pyrophosphokinase: EH197_07665, EH197_11365.
* (Z)-But-2-ene-1,2,3-tricarboxylate <=> (2S,3R)-3-Hydroxybutane-1,2,3-tricarboxylate. (2S,3R)-3-Hydroxybutane-1,2,3-tricarboxylate <=> (Z)-But-2-ene-1,2,3-tricarboxylate + H2O (R04425, EC 4.2.1.99). Catalysed by aconitate hydratase A / 2-methylisocitrate dehydratase: acnA.
* 2-Oxoglutarate => Succinyl-CoA. 2-Oxoglutarate + CoA + NAD+ <=> Succinyl-CoA + CO2 + NADH + H+ (R08549, EC 1.2.1.105). Catalysed by dihydrolipoyl dehydrogenase: lpdA.
* alpha-D-Glucose 6-phosphate <=> beta-D-Fructose 6-phosphate (R02740, EC 5.3.1.9). Catalysed by glucose-6-phosphate isomerase: EH197_17015; glucose-6-phosphate isomerase, archaeal: EH197_20755, EH197_20760.
* L-Serine => Ammonia + Pyruvate. L-Serine <=> Pyruvate + Ammonia (R00220, EC 4.3.1.17, 4.3.1.19). Catalysed by L-serine dehydratase: sdaAA (EH197_12035), sdaAB (EH197_12040); threonine dehydratase: tdcB (EH197_15960), ilvA (EH197_16340).
* Ammonia => Carbamoyl phosphate. ATP + Ammonia + HCO3- <=> ADP + Carbamoyl phosphate + H2O (R00150, EC 2.7.2.2). Catalysed by carbamate kinase: arcC (EH197_03740).
* D-Gluconic acid => 6-Phospho-D-gluconate. ATP + D-Gluconic acid <=> ADP + 6-Phospho-D-gluconate (R01737, EC 2.7.1.12). Catalysed by gluconokinase: EH197_13775.

[Modules complete in this genome]
* Cysteine biosynthesis, serine => cysteine (M00021)
* Formaldehyde assimilation, ribulose monophosphate pathway (M00345)
* Citrate cycle, first carbon oxidation, oxaloacetate => 2-oxoglutarate (M00010)
* Glycolysis, core module involving three-carbon compounds (M00002)
* Pentose phosphate pathway (Pentose phosphate cycle) (M00004)
* PRPP biosynthesis, ribose-5P => PRPP (M00005)
* Pentose phosphate pathway, oxidative phase, glucose-6P => ribulose-5P (M00006)
* Glycolysis (Embden-Meyerhof pathway), glucose => pyruvate (M00001)
* Pentose phosphate pathway, non-oxidative phase, fructose-6P => ribose-5P (M00007)
* Phosphate acetyltransferase-acetate kinase pathway, acetyl-CoA => acetate (M00579)
* Pentose phosphate pathway, archaea, fructose-6P => ribose-5P (M00580)
* Pyruvate oxidation, pyruvate => acetyl-CoA (M00307)
